One subsystem of SRR9222338.asm1 (Gibbons-Lab/2021_microbiome_course_data), a genome-scale metabolic model of an organism or community that the file does not name: 44 reactions and 27 genes.
The model file names no subsystems; reactions are grouped by the subsystem or pathway that their identifiers have in BiGG, VMH, KEGG or MetaCyc, so a group may be only a fragment of its pathway.

1. 2-Acetolactate methylmutase
   (S)-2-Acetolactate → 2-Oxo-3-hydroxyisovalerate  (cytosol)
   Genes: k79_125_2

2. (R)-2,3-Dihydroxy-3-methylbutanoate:NADP+ oxidoreductase
   (R)-2,3-Dihydroxy-3-methylbutanoate + NADP+ ⇌ 2-Oxo-3-hydroxyisovalerate + H+ + NADPH  (cytosol)
   Genes: k79_125_2

3. Acetolactate synthase, EC 2.2.1.6
   (S)-2-Acetolactate + Thiamine diphosphate ⇌ Hydroxy ethyl Thiamin diphosphate + Pyruvate  (cytosol)
   Genes: k79_1072_1

4. O3-Acetyl-L-serine acetate-lyase (adding hydrogen sulfide)
   O-Acetyl-L-serine + Reduced thioredoxin + Thiosulfate → Acetate + L-Cysteine + Sulfite + Oxidized thioredoxin + H+  (cytosol)
   Genes: k79_3218_2

5. Aspartate transaminase
   2-Oxoglutarate + L-Cysteine → L-Glutamate + Mercaptopyruvate  (cytosol)
   Genes: k79_3_2

6. Aminopeptidase
   Ala L glu L + H2O ⇌ L-Alanine + L-Glutamate  (cytosol)
   Genes: k79_1146_4

7. L-alanine dehydrogenase, EC 1.4.1.1
   L-Alanine + H2O + NAD+ → H+ + NADH + Ammonium + Pyruvate  (cytosol)
   Genes: k79_4105_40
   Rhea 18405, 18406; KEGG R00396; MetaNetX MNXR95687

8. Aminopeptidase
   Ala L asp L + H2O ⇌ L-Alanine + L-Aspartate  (cytosol)
   Genes: k79_1146_4

9. Aminopeptidase
   H2O + H+ + Met L ala L C8H16N2O3S ⇌ L-Alanine + L-Methionine  (cytosol)
   Genes: k79_1146_4

10. Aminopeptidase
   Gly asp L + H2O ⇌ L-Aspartate + Glycine  (cytosol)
   Genes: k79_1146_4

11. Argininosuccinate synthase, reversible
   L-Aspartate + ATP + L-Citrulline → AMP + N(omega)-(L-Arginino)succinate + Diphosphate + H+  (cytosol)
   Genes: k79_47_40

12. L-Aspartate 2-oxoglutarate aminotransferase
   L-Arogenate + Oxaloacetate ⇌ L-Aspartate + Prephenate + H+  (cytosol)
   Genes: k79_630_32

13. Aminopeptidase
   Gly asn L + H2O ⇌ L-Asparagine + Glycine  (cytosol)
   Genes: k79_1146_4

14. Aminopeptidase
   Gly glu L + H2O ⇌ L-Glutamate + Glycine  (cytosol)
   Genes: k79_1146_4

15. Aminopeptidase
   Gly pro L C7H12N2O3 + H2O → Glycine + H+ + L-Proline  (cytosol)
   Genes: k79_1146_4

16. Aminopeptidase
   H2O + Proline-histidine-glutamine tripeptide → L-Glutamate + L-Histidine + L-Proline  (cytosol)
   Genes: k79_1146_4

17. Aminopeptidase
   H2O + Serine-glutamine-glycine tripeptide → L-Glutamate + Glycine + L-Serine  (cytosol)
   Genes: k79_1146_4

18. Aspartate-semialdehyde dehydrogenase
   4-Phospho-L-aspartate + NADPH + H+ ⇌ L-Aspartate 4-semialdehyde + NADP+ + Phosphate  (cytosol)
   Genes: k79_4376_16

19. Carboxyspermidine dehydrogenase, EC 1.5.1.43
   L-Aspartate 4-semialdehyde + H+ + NADPH + Putrescine → Carboxyspermidine + H2O + NADP+  (cytosol)
   Genes: k79_2109_34
   Rhea 34111, 34112; KEGG R09079; MetaNetX MNXR96936

20. Carboxynorspermidine decarboxylase, EC 4.1.1.96
   Carboxyspermidine + H+ → CO2 + Spermidine  (cytosol)
   Genes: k79_2109_33
   Rhea 34095, 34096; KEGG R09081; MetaNetX MNXR96935

21. Carbamoyl-phosphate synthase (glutamine-hydrolysing)
   2 ATP + L-Glutamine + H2O + Bicarbonate → 2 ADP + Carbamoyl phosphate + L-Glutamate + 2 H+ + Phosphate  (cytosol)
   Genes: k79_2175_1 and k79_3200_16

22. Ornithine carbamoyltransferase
   Carbamoyl phosphate + Ornithine ⇌ L-Citrulline + H+ + Phosphate  (cytosol)
   Genes: k79_4261_15

23. Cystathionine gamma-lyase
   O-Acetyl-L-serine + L-Homocysteine → Acetate + L-Cystathionine + H+  (cytosol)
   Genes: k79_193_11

24. 3-deoxy-D-arabino-heptulosonate 7-phosphate synthetase
   D-Erythrose 4-phosphate + H2O + Phosphoenolpyruvate → 2-Dehydro-3-deoxy-D-arabino-heptonate 7-phosphate + Phosphate  (cytosol)
   Genes: k79_1881_1

25. 3-dehydroquinate synthase
   2-Dehydro-3-deoxy-D-arabino-heptonate 7-phosphate → 3-Dehydroquinate + Phosphate  (cytosol)
   Genes: k79_129_16

26. Homocitrate synthase
   Acetyl-CoA + 2-Oxoglutarate + H2O + 2 H+ → CoA + 2 Hydroxybutane 1 2 4 tricarboxylate C7H7O7  (cytosol)
   Genes: k79_125_3
   MetaNetX MNXR100572

27. 3-isopropylmalate dehydrogenase
   3-Carboxy-2-hydroxy-4-methylpentanoate + NAD+ → (2S)-2-isopropyl-3-oxosuccinate + H+ + NADH  (cytosol)
   Genes: k79_125_6

28. (2S)-2-isopropyl-3-oxosuccinate decarboxylation (spontaneous)
   (2S)-2-isopropyl-3-oxosuccinate + H+ → 4-Methyl-2-oxopentanoate + CO2  (cytosol)

29. LL-diaminopimelate aminotransferase, EC 2.6.1.83
   LL-2,6-Diaminoheptanedioate + 2-Oxoglutarate → L-Glutamate + H2O + H+ + 2,3,4,5-Tetrahydrodipicolinate  (cytosol)
   Genes: k79_3506_1
   Rhea 23988, 23989; KEGG R07613; MetaNetX MNXR97144

30. L-Histidinol NAD oxidoreductase
   L-Histidinol + NAD+ → H+ + L-Histidinal + NADH  (cytosol)
   Genes: k79_630_31

31. L-Histidinal NAD oxidoreductase
   H2O + L-Histidinal + NAD+ → 2 H+ + L-Histidine + NADH  (cytosol)
   Genes: k79_630_31

32. Pyridoxal-5-phosphate synthase
   Glyceraldehyde 3-phosphate + L-Glutamine + Alpha-D-Ribose 5-phosphate → L-Glutamate + 3 H2O + H+ + Phosphate + Pyridoxal 5'-phosphate  (cytosol)
   Genes: k79_3358_11 and k79_3358_12
   MetaNetX MNXR103011

33. Pyridoxal-5-phosphate synthase
   Glyceraldehyde 3-phosphate + L-Glutamine + D-Ribulose 5-phosphate → L-Glutamate + 3 H2O + H+ + Phosphate + Pyridoxal 5'-phosphate  (cytosol)
   Genes: k79_3358_11 and k79_3358_12

34. Phosphoribosyl-ATP pyrophosphatase
   H2O + 1-(5-Phosphoribosyl)-ATP → Diphosphate + 1-(5-Phosphoribosyl)-AMP + H+  (cytosol)
   Genes: k79_630_37

35. 2 oxobutanoyl coa phosphotransacetylation
   2-Methylbutanoyl-CoA + Phosphate → 2 methylbutanoyl p + CoA  (cytosol)
   Genes: k79_244_1

36. 2 methylbutanoyl p acyl kinase
   2 methylbutanoyl p + ADP → 2 methyl butanoic acid + ATP  (cytosol)
   Genes: k79_111_8

37. 2 methylbutanoic acid transport H symport
   2 methyl butanoic acid [cytosol] + H+ [cytosol] ⇌ 2 methyl butanoic acid [extracellular space] + H+ [extracellular space]

38. Isovaleryl coa phosphotransacetylation
   Isovaleryl-CoA + Phosphate → CoA + Isovaleryl phosphate  (cytosol)
   Genes: k79_244_1

39. Isovaleryl p acyl kinase
   ADP + Isovaleryl phosphate → 3 methylbutanoic acid + ATP  (cytosol)
   Genes: k79_111_8

40. Isobutyryl phosphotransacetylase
   Isobutyryl-CoA + Phosphate → CoA + Isobutyryl phosphate  (cytosol)
   Genes: k79_244_1

41. Isobutyryl p acyl kinase
   ADP + Isobutyryl phosphate → 2 methylpropanoic acid + ATP  (cytosol)
   Genes: k79_111_8

42. 2 methylpropanoic acid transport H symport
   2 methylpropanoic acid [cytosol] + H+ [cytosol] ⇌ 2 methylpropanoic acid [extracellular space] + H+ [extracellular space]

43. PUTA3, EC 1.2.1.88, 1.5.1.12
   L-Glutamate 5-semialdehyde + H2O + NAD+ → L-Glutamate + 2 H+ + NADH  (cytosol)
   Genes: k79_713_21
   Rhea 30235, 30236; KEGG R00245; MetaNetX MNXR103352

44. Phosphoserine:homoserine phosphotransferase
   L-Homoserine + O-Phospho-L-serine → O-Phospho-L-homoserine + L-Serine  (cytosol)
   MetaNetX MNXR104599

Genes: k79_125_2, k79_111_8, k79_1072_1, k79_3218_2, k79_4105_40, k79_1146_4, k79_47_40, k79_4376_16, k79_3_2, k79_2175_1, k79_3200_16, k79_2109_33, k79_2109_34, k79_193_11, k79_1881_1, k79_129_16, k79_125_3, k79_125_6, k79_630_32, k79_3506_1, k79_630_31, k79_4261_15, k79_3358_11, k79_3358_12, k79_630_37, k79_244_1, k79_713_21

Subsystem: Amino Acid Metabolism